Gut microbiome atlas model msp_1263c: Ascorbate and aldarate metabolism
Organism: Prevotella sp. UBA641 (metagenomic species pangenome msp_1263c)
3 reactions.
The model file names no subsystems; reactions are grouped by the subsystem or pathway that their identifiers have in BiGG, VMH, KEGG or MetaCyc, so a group may be only a fragment of its pathway.

reaction | equation | compartment | EC | gene rule | PMID
rxn01990: 5-Dehydro-4-deoxy-D-glucarate tartronate-semialdehyde-lyase | 5-Dehydro-4-deoxy-D-glucarate <=> Pyruvate + Tartronate semialdehyde | cytosol | 4.1.2.20 | - | -
rxn02346 | Pyruvate + Tartronate semialdehyde <=> 2-Dehydro-3-deoxy-D-glucarate | cytosol | 4.1.2.20 | - | -
rxn07489 | H2O + L-Galactose 1-phosphate => Phosphate + H+ + L-Galactose | cytosol | 3.1.3.- | - | -